Pathway: Nitrotoluene degradation - Arthrobacter sp. UKPF54-2
KEGG pathway artu00633
Organism: Arthrobacter sp. UKPF54-2 (Prokaryotes > Bacteria > Actinomycetota > Arthrobacter)
Genes are placed on KEGG's reference pathway by orthology. The organism may not use every step.
Only part of this genome's gene assignments is listed here.
Class: Metabolism > Xenobiotics biodegradation and metabolism

Reactions
  Trinitrotoluene => 4-Hydroxylamino-2,6-dinitrotoluene. Trinitrotoluene + 2 NADPH + 2 H+ <=> 4-Hydroxylamino-2,6-dinitrotoluene + 2 NADP+ + H2O (R08014, EC 1.-.-.-). Catalysed by N-ethylmaleimide reductase: E7Y32_01925.
  Trinitrotoluene => 4-Hydroxylamino-2,6-dinitrotoluene. Trinitrotoluene + 2 NADH + 2 H+ <=> 4-Hydroxylamino-2,6-dinitrotoluene + 2 NAD+ + H2O (R08017, EC 1.-.-.-). Catalysed by N-ethylmaleimide reductase: E7Y32_01925.
  Trinitrotoluene => 2-Hydroxylamino-4,6-dinitrotoluene. Trinitrotoluene + 2 NADH + 2 H+ <=> 2-Hydroxylamino-4,6-dinitrotoluene + 2 NAD+ + H2O (R08042, EC 1.-.-.-). Catalysed by N-ethylmaleimide reductase: E7Y32_01925.
